28025.291 (emmamglass/ProbioticsAndWomensHealth): Phenylalanine, tyrosine and tryptophan biosynthesis
Organism: Bifidobacterium animalis
16 reactions and 22 genes.
The model file names no subsystems; reactions are grouped by the subsystem or pathway that their identifiers have in BiGG, VMH, KEGG or MetaCyc, so a group may be only a fragment of its pathway.
Identifiers like bla:BLA_0323 are KEGG genes, often of other species, which seem to stand in for this genome's matching genes.

- Phosphoenolpyruvate + H2O + D-Erythrose4-phosphate → DAHP + Phosphate in the cytosol. Dahpsyn-Rxn.N (EC 2.5.1.54, 4.1.2.15), encoded by bla:BLA_0323 or bla:BLA_0321.
- DAHP → Phosphate + 5-Dehydroquinate in the cytosol. 3-Dehydroquinate-Synthase-Rxn.D (EC 4.2.3.4), encoded by blc:Balac_0934.
- 5-Dehydroquinate ⇌ 3-Dehydroshikimate + H2O in the cytosol. 3-DEHYDROQUINATE-DEHYDRATASE-RXN (EC 4.2.1.10), encoded by puv:PUV_21100 or bla:BLA_1447.
- NADP + Shikimate ⇌ NADPH + H+ + 3-Dehydroshikimate in the cytosol. Shikimate 5-Dehydrogenase (EC 1.1.1.25, 1.1.1.282), encoded by puv:PUV_21100 or cap:CLDAP_13020 or bla:BLA_1369.
- Pretyrosine + H+ → H2O + CO2 + L-Phenylalanine in the cytosol. L-Arogenate hydro-lyase (decarboxylating) (EC 4.2.1.51, 4.2.1.91), encoded by vfm:VFMJ11_1348 or bla:BLA_0729 or vbr:A6E01_16510 or bcen:DM39_3380.
- Indoleglycerol phosphate ⇌ indol + Glyceraldehyde3-phosphate in the cytosol. (1S,2R)-1-C-(Indol-3-Yl)Glycerol 3-Phosphate D-Glyceraldehyde-3-Phosphate-Lyase (EC 4.1.2.8, 4.2.1.20), encoded by blc:Balac_0788 or bla:BLA_1311.
- L-Serine + indol → L-Tryptophan + H2O in the cytosol. L-Serine hydro-lyase (adding indoleglycerol-phosphate) (EC 4.2.1.122, 4.2.1.20), encoded by blc:Balac_0788 or bla:BLA_1311.
- ATP + Shikimate ⇌ ADP + H+ + 3-phosphoshikimate in the cytosol. ATP:shikimate 3-phosphotransferase (EC 2.7.1.71), encoded by blc:Balac_0934.
- 3-phosphoshikimate + Phosphoenolpyruvate → Phosphate + 5-O--1-Carboxyvinyl-3-phosphoshikimate in the cytosol. 3-Phosphoshikimate 1-Carboxyvinyltransferase (EC 2.5.1.19), encoded by bla:BLA_1486.
- 5-O--1-Carboxyvinyl-3-phosphoshikimate → Phosphate + Chorismate in the cytosol. Chorismate Synthase (EC 4.2.3.5), encoded by bla:BLA_1449.
- Chorismate → Prephenate in the cytosol. Chorismate Mutase (EC 5.4.99.5), encoded by bla:BLA_0729 or bla:BLA_0662.
- Prephenate + H+ → H2O + CO2 + Phenylpyruvate in the cytosol. Prephenate Dehydratase (EC 4.2.1.51, 4.2.1.91), encoded by vfm:VFMJ11_1348 or bla:BLA_0729 or vbr:A6E01_16510 or bcen:DM39_3380.
- NAD + Prephenate → NADH + CO2 + p-hydroxyphenylpyruvate in the cytosol. Prephenate Dehydrogenase (EC 1.3.1.12), encoded by bla:BLA_0728.
- L-Glutamine + Chorismate → Pyruvate + L-Glutamate + H+ + Anthranilate in the cytosol. ANS (EC 4.1.3.27), encoded by bba:Bd0234 or bla:BLA_1306.
- Anthranilate + PRPP → N-5-phosphoribosyl-anthranilate + PPi + H+ in the cytosol. ANPRT (EC 2.4.2.18), encoded by daa:AKL17_1428 or bla:BLA_0938 or sat:SYN_02590.
- NH3 + Chorismate → H2O + Pyruvate + H+ + Anthranilate in the cytosol. Chorismate Pyruvate-Lyase (Amino-Accepting; Anthranilate-Forming) (EC 4.1.3.27), encoded by bba:Bd0234 or bla:BLA_1306.